AGORA2 Salmonella enterica subsp enterica serovar Heidelberg str SL486: Steroid metabolism
Organism: Salmonella enterica subsp enterica serovar Heidelberg str SL486
4 reactions and 6 genes.

reaction | equation | compartment | EC | gene rule | PMID
CE5166OR: 3alpha,7alpha,24-trihydroxy-5beta-cholestanoyl-CoA oxidoreductase (NAD) | 25(S)-trihydroxycoprostanoyl-CoA + Nicotinamide adenine dinucleotide ⇌ 3a,7a-Dihydroxy-5b-24-oxocholestanoyl-CoA + proton + Nicotinamide adenine dinucleotide - reduced | cytosol | - | SEHB_RS10795 or SEHB_RS19940 | -
CHEAH: cholesterol ester acylhydrolase | Water + cholesterol ester ⇌ R total 2 position + cholesterol + proton | cytosol | - | WP_000210995.1 | -
DOCTNKI: 11-Deoxycorticosterone ketol-isomerase | 11-deoxycorticosterone ⇌ 20-Hydroxy-3-oxopregn-4-en-21-al | cytosol | - | WP_000724183.1 or SEHB_RS11780 | -
STS1: Steryl-Sulfatase | 3beta-hydroxyandrost-5-en-17-one 3-sulfate(1-) + Water → 3beta-hydroxyandrost-5-en-17-one + proton + sulfate | cytosol | 3.1.6.2 | SEHB_RS15100 | -